# Cardiolipin Biosynthesis CL(14:0/14:0/18:0/26:0) (PW008221)

Organism: Saccharomyces cerevisiae S288C
Source: YMDB

## Reactions of these enzymes among the pathway's metabolites
1. PA(14:0/14:0) + hydron + Cytidine triphosphate => Pyrophosphate + CDP-DG(14:0/14:0); enzyme: Phosphatidate cytidylyltransferase (CDS1), Phosphatidate cytidylyltransferase, mitochondrial (TAM41)
2. CDP-DG(14:0/14:0) + Glycerol 3-phosphate => PGP(14:0/14:0) + hydron + Cytidine monophosphate; enzyme: CDP-diacylglycerol--glycerol-3-phosphate 3-phosphatidyltransferase (PGS1)
3. PGP(14:0/14:0) + water => phosphate + PG(14:0/14:0); enzyme: Phosphatidylglycerophosphatase GEP4, mitochondrial (GEP4)
4. PG(14:0/14:0) + CDP-DG(18:0/26:0) => Cytidine monophosphate + Hydrogen Ion + CL(14:0/14:0/18:0/26:0); enzyme: Cardiolipin synthase (CRD1)
5. CL(14:0/14:0/18:0/26:0) => 1-MLCL(0:0/14:0/14:0/18:0); enzyme: Cld1p (N1P9W4)
6. 2-MLCL(14:0/14:0/18:0/0:0) => CL(14:0/14:0/18:0/26:0); enzyme: Taz1p (N1NWI7)

## Proteins
Probable 1-acyl-sn-glycerol-3-phosphate acyltransferase (SLC1, YDL052C, P33333); Glycerol-3-phosphate O-acyltransferase 1 (GPT1, YBL011W, P32784); Glycerol-3-phosphate O-acyltransferase 2 (GPT2, YKR067W, P36148); Lysophospholipid acyltransferase (ALE1, YOR175C, Q08548); CDP-diacylglycerol--glycerol-3-phosphate 3-phosphatidyltransferase (PGS1, YCL004W, P25578); Phosphatidate cytidylyltransferase (CDS1, YBR029C, P38221); Cardiolipin synthase (CRD1, YDL142C, Q07560); Lipase 5 (TGL5, YOR081C, Q12043); Lipase 4 (TGL4, YKR089C, P36165); Phosphatidylglycerophosphatase GEP4, mitochondrial (GEP4, YHR100C, P38812); Taz1p (N1NWI7); Cld1p (N1P9W4); Mitochondrial distribution and morphology protein 35 (MDM35, YKL053C-A, O60200); Mitochondrial distribution and morphology protein 10 (MDM10, YAL010C, P18409); Maintenance of mitochondrial morphology protein 1 (MMM1, YLL006W, P41800); Mitochondrial distribution and morphology protein 34 (MDM34, YGL219C, P53083); Phosphatidate cytidylyltransferase, mitochondrial (TAM41, YGR046W, P53230); Protein UPS1, mitochondrial (UPS1, YLR193C, Q05776); Lysophosphatidic acid:oleoyl-CoA acyltransferase 1 (LOA1, YPR139C, Q06508); Mitochondrial distribution and morphology protein 12 (MDM12, YOL009C, Q92328)

## Metabolites
Coenzyme A; Glycerol 3-phosphate; Pyrophosphate; LPA(16:0/0:0); Cytidine triphosphate; Palmityl-CoA; Dihydroxyacetone phosphate; Cytidine monophosphate; NADPH; NADP; hexadec-2-enoyl-CoA; palmitoyl-CoA; hydron; water; phosphate; PA(16:0/16:1(9Z)); CL(14:0/14:0/18:0/26:0); 1-MLCL(0:0/14:0/14:0/18:0); 2-MLCL(14:0/14:0/18:0/0:0); CDP-DG(14:0/14:0); CDP-DG(18:0/26:0); PA(14:0/14:0); PG(14:0/14:0); Glycerone phosphate; PGP(14:0/14:0)